# De Novo Triacylglycerol Biosynthesis TG(a-21:0/i-18:0/i-18:0) (SMP0038584, PW039488)

Organism: Homo sapiens
Category: Metabolite Pathway / Metabolic

## Summary
A triglyceride (TG, triacylglycerol, TAG, or triacylglyceride) is an ester derived from glycerol and three fatty acids. Triglycerides are the main constituents of body fat in humans and other animals, as well as vegetable fat. They are also present in the blood to enable the bidirectional transference of adipose fat and blood glucose from the liver, and are a major component of human skin oils. (Wikipedia) De novo biosynthesis of triglycerides is also known as the phosphatidic acid pathway, and it is mainly associated with the liver and adipose tissue. All membrane-localized enzymes are coloured dark green in the image. First, dihydroxyacetone phosphate (or glycerone phosphate) from glycolysis is used by the cytosolic enzyme glycerol-3-phosphate dehydrogenase [NAD(+)] to synthesize sn-glycerol 3-phosphate. Second, the mitochondrial outer membrane enzyme glycerol-3-phosphate acyltransferase esterifies an acyl-group to the sn-1 position of sn-glycerol 3-phosphate to form 1-acyl-sn-glycerol 3-phosphate (lysophosphatidic acid or LPA). The next three steps are localized to the endoplasmic reticulum membrane. The enzyme 1-acyl-sn-glycerol-3-phosphate acyltransferase converts LPA into phosphatidic acid (1,2-diacyl-sn-glycerol 3-phosphate) by esterifying an acyl-group to the sn-2 position of the glycerol backbone. Next, magnesium-dependent phosphatidate phosphatase catalyzes the conversion of phosphatidic acid into diacylglycerol. Last, the enzyme diacylglycerol O-acyltransferase synthesizes triacylglycerol from diacylglycerol and a fatty acyl-CoA.

## Proteins
Glycerol-3-phosphate acyltransferase 1, mitochondrial (GPAM, Q9HCL2); Glycerol-3-phosphate dehydrogenase [NAD(+)], cytoplasmic (GPD1, P21695); 1-acyl-sn-glycerol-3-phosphate acyltransferase alpha (AGPAT1, Q99943); Diacylglycerol O-acyltransferase 1 (DGAT1, O75907); Phosphatidate phosphatase LPIN1 (LPIN1, Q14693)

## Metabolites
Anteisoheneicosanoyl-CoA; Coenzyme A; DG(a-21:0/i-18:0/0:0); Dihydroxyacetone phosphate; Glycerol 3-phosphate; Hydrogen Ion; Isooctadecanoyl-CoA; LPA(a-21:0/0:0); NAD; NADH; PA(a-21:0/i-18:0); Phosphate; TG(a-21:0/i-18:0/i-18:0); Water

## Reactions
1. NADH + Dihydroxyacetone phosphate + Hydrogen Ion => NAD + Glycerol 3-phosphate; enzyme: Glycerol-3-phosphate dehydrogenase [NAD(+)], cytoplasmic (GPD1)
2. Anteisoheneicosanoyl-CoA + Glycerol 3-phosphate => Coenzyme A + LPA(a-21:0/0:0); enzyme: Glycerol-3-phosphate acyltransferase 1, mitochondrial (GPAM)
3. Isooctadecanoyl-CoA + LPA(a-21:0/0:0) => Coenzyme A + PA(a-21:0/i-18:0); enzyme: 1-acyl-sn-glycerol-3-phosphate acyltransferase alpha (AGPAT1)
4. PA(a-21:0/i-18:0) + Water => DG(a-21:0/i-18:0/0:0) + Phosphate; enzyme: Phosphatidate phosphatase LPIN1 (LPIN1)
5. DG(a-21:0/i-18:0/0:0) + Isooctadecanoyl-CoA => Coenzyme A + TG(a-21:0/i-18:0/i-18:0); enzyme: Diacylglycerol O-acyltransferase 1 (DGAT1)

## Linked pathways
Glycolysis via Dihydroxyacetone phosphate

## References
PMID 18238778, PMID 21873652, PMID 16214399, PMID 8944226, PMID 24549054, PMID 7772607, PMID 14702039, PMID 17974005